c4_model (lisa-schoenherr/Analysis_C7_maize_syncom): Reactions with no subsystem (part 4 of 6)
Organism: an organism or community that the file does not name
1294 reactions.

reaction | equation | compartment | EC | gene rule | PMID
[B]_SPONTPRO_RXN_m: SPONTPRO-RXN:NIL | C5H9NO3 <=> H1 + C5H6NO2 + H2O1 | mitochondrion | - | - | -
[B]_CDPDIGLYSYN_RXN_m: CDPDIGLYSYN-RXN:phosphatidate cytidylyltransferase | 0.34 H1 + C35H67O8P + C9H12N3O14P3 => C44H79N3O15P2 + H1O7P2 | mitochondrion | - | - | -
[B]_PHOSPHAGLYPSYN_RXN_m: PHOSPHAGLYPSYN-RXN:Phosphatidylglycerol phosphate synthase | C44H79N3O15P2 + C3H7O6P1 => 0.97 H1 + C9H12N3O8P + C38H73O13P2 | mitochondrion | - | - | -
[B]_PGPPHOSPHA_RXN_m: PGPPHOSPHA-RXN:Phosphatidylglycerophosphate phosphatase | H2O1 + C38H73O13P2 => 0.03 H1 + C38H74O10P + HO4P | mitochondrion | - | - | -
[B]_SULFITE_OXIDASE_RXN_m: SULFITE-OXIDASE-RXN:Sulfite oxidase | H2O1 + O2 + O3S1 => 0.17 H1 + O4S1 + H2O2 | mitochondrion | - | - | -
[B]_RXN66_3_m: RXN66-3:NIL | C21H26N7O14P2 + C2H4O1 + H2O1 => 2 H1 + C2H3O2 + C21H27N7O14P2 | mitochondrion | - | - | -
[B]_RXN_6902_m: RXN-6902:NIL | C4H9N1O2 + C3H3O3 => C3H7N1O2 + C4H5O3 | mitochondrion | - | - | -
[M]_3.2.1.48_RXN_v: 3.2.1.48-RXN:NIL | H2O1 + C12H22O11 => C6H12O6 + C6H12O6 | vacuole | - | - | -
[B]_3.2.1.48_RXN_v: 3.2.1.48-RXN:NIL | H2O1 + C12H22O11 => C6H12O6 + C6H12O6 | vacuole | - | - | -
[M]_ISOCIT_CLEAV_RXN_x: ISOCIT-CLEAV-RXN:Isocitrate lyase | C6H5O7 => C2H1O3 + C4H4O4 | compartment x | - | - | -
[M]_ALANINE_GLYOXYLATE_AMINOTRANSFERASE_RXN_x: ALANINE--GLYOXYLATE-AMINOTRANSFERASE-RXN:Alanine--glyoxylate aminotransferase | C3H7N1O2 + C2H1O3 => C3H3O3 + C2H5N1O2 | compartment x | - | - | -
[M]_SERINE_GLYOXYLATE_AMINOTRANSFERASE_RXN_x: SERINE-GLYOXYLATE-AMINOTRANSFERASE-RXN:Serine--glyoxylate aminotransferase | C2H1O3 + C3H7N1O3 => C3H3O4 + C2H5N1O2 | compartment x | - | - | -
[B]_ISOCIT_CLEAV_RXN_x: ISOCIT-CLEAV-RXN:Isocitrate lyase | C6H5O7 => C2H1O3 + C4H4O4 | compartment x | - | - | -
[B]_ALANINE_GLYOXYLATE_AMINOTRANSFERASE_RXN_x: ALANINE--GLYOXYLATE-AMINOTRANSFERASE-RXN:Alanine--glyoxylate aminotransferase | C3H7N1O2 + C2H1O3 => C3H3O3 + C2H5N1O2 | compartment x | - | - | -
[B]_SERINE_GLYOXYLATE_AMINOTRANSFERASE_RXN_x: SERINE-GLYOXYLATE-AMINOTRANSFERASE-RXN:Serine--glyoxylate aminotransferase | C2H1O3 + C3H7N1O3 => C3H3O4 + C2H5N1O2 | compartment x | - | - | -
[M]_RXN_1781_v: RXN-1781 | C12H22O11 => C6H12O6 + C6H10O5 | vacuole | - | - | -
[M]_RXN_1841_v: RXN-1841:NIL | C6H10O5 + H2O1 => C6H12O6 | vacuole | - | - | -
[B]_RXN_1781_v: RXN-1781 | C12H22O11 => C6H12O6 + C6H10O5 | vacuole | - | - | -
[B]_RXN_1841_v: RXN-1841:NIL | C6H10O5 + H2O1 => C6H12O6 | vacuole | - | - | -
[M]_DSERDEAM_RXN_c: DSERDEAM-RXN:D-serine ammonia-lyase | C3H7N1O3 => C3H3O3 + H4N1 | cytosol | - | - | -
[M]_RXN_1381_p: RXN-1381:NIL | [M]_Fatty_acyl_ACP + C3H7O6P1 => HX + C19H37O7P | compartment p | - | - | -
[M]_MALONYL_COA_ACP_TRANSACYL_RXN_p: MALONYL-COA-ACP-TRANSACYL-RXN:[Acyl-carrier protein] S-malonyltransferase | C24H33N7O19P3S1 + HX => C21H32N7O16P3S1 + C3H2O3X | compartment p | - | - | -
[M]_PYRUVDEH_RXN_p: PYRUVDEH-RXN:NIL | C3H3O3 + C21H26N7O14P2 + C21H32N7O16P3S1 => C21H27N7O14P2 + C23H34N7O17P3S1 + C1O2 | compartment p | - | - | -
[M]_2_ISOPROPYLMALATESYN_RXN_p: 2-ISOPROPYLMALATESYN-RXN:NIL | H2O1 + C5H7O3 + C23H34N7O17P3S1 => H1 + C7H10O5 + C21H32N7O16P3S1 | compartment p | - | - | -
[M]_3_ISOPROPYLMALISOM_RXN_p: 3-ISOPROPYLMALISOM-RXN:NIL | C7H10O5 => C7H8O4 + H2O1 | compartment p | - | - | -
[M]_RXN_8991_p: RXN-8991:NIL | H2O1 + C7H8O4 => C7H10O5 | compartment p | - | - | -
[M]_3_ISOPROPYLMALDEHYDROG_RXN_p: 3-ISOPROPYLMALDEHYDROG-RXN:3-isopropylmalate dehydrogenase | C21H26N7O14P2 + C7H10O5 => C7H8O5 + H1 + C21H27N7O14P2 | compartment p | - | - | -
[M]_RXN_7800_p: RXN-7800:NIL | H1 + C7H8O5 => C1O2 + C6H9O3 | compartment p | - | - | -
[M]_BRANCHED_CHAINAMINOTRANSFERLEU_RXN_p: BRANCHED-CHAINAMINOTRANSFERLEU-RXN:Branched-chain amino acid aminotransferase | C6H13N1O2 + C5H4O5 <=> C5H8N1O4 + C6H9O3 | compartment p | - | - | -
[M]_PSERTRANSAM_RXN_p: PSERTRANSAM-RXN:Phosphoserine aminotransferase | C5H8N1O4 + C3H2O7P1 <=> C3H6N1O6P1 + C5H4O5 | compartment p | - | - | -
[M]_BRANCHED_CHAINAMINOTRANSFERILEU_RXN_p: BRANCHED-CHAINAMINOTRANSFERILEU-RXN:Branched-chain amino acid aminotransferase | C6H13N1O2 + C5H4O5 <=> C5H8N1O4 + C6H9O3 | compartment p | - | - | -
[M]_PREPHENATE_TRANSAMINE_RXN_p: PREPHENATE-TRANSAMINE-RXN:glutamate-prephenate aminotransferase | C10H8O6 + C5H8N1O4 => C5H4O5 + C10H12N1O5 | compartment p | - | - | -
[M]_ASPAMINOTRANS_RXN_p: ASPAMINOTRANS-RXN:Aspartate aminotransferase | C4H6N1O4 + C5H4O5 <=> C4H2O5 + C5H8N1O4 | compartment p | - | - | -
[M]_ANTHRANSYN_RXN_p: ANTHRANSYN-RXN:Anthranilate synthase | C10H8O6 + C5H10N2O3 <=> H1 + C7H6NO2 + C3H3O3 + C5H8N1O4 | compartment p | - | - | -
[M]_PRTRANS_RXN_p: PRTRANS-RXN:Anthranilate phosphoribosyltransferase | C12H13N1O9P1 + 0.65 H1 + H1O7P2 <=> C7H6NO2 + C5H8O14P3 | compartment p | - | - | -
[M]_PRPPAMIDOTRANS_RXN_p: PRPPAMIDOTRANS-RXN:Amidophosphoribosyltransferase | H2O1 + C5H10N2O3 + C5H8O14P3 => 2.15 H1 + C5H8N1O4 + C5H9NO7P + H1O7P2 | compartment p | - | - | -
[M]_GLYRIBONUCSYN_RXN_p: GLYRIBONUCSYN-RXN:Phosphoribosylamine--glycine ligase | C2H5N1O2 + C5H9NO7P + C10H12N5O13P3 => 0.82 H1 + HO4P + C7H13N2O8P + C10H12N5O10P2 | compartment p | - | - | -
[M]_GART_RXN_p: GART-RXN:Phosphoribosylglycinamide formyltransferase | C20H21N7O7 + 0.42 H1 + C7H13N2O8P => C19H21N7O6 + C8H13N2O9P | compartment p | - | - | -
[M]_FGAMSYN_RXN_p: FGAMSYN-RXN:phosphoribosylformylglycinamidine synthetase | C8H13N2O9P + H2O1 + C5H10N2O3 + C10H12N5O13P3 => 1.7 H1 + HO4P + C5H8N1O4 + C10H12N5O10P2 + C8H14N3O8P | compartment p | - | - | -
[M]_AIRS_RXN_p: AIRS-RXN:NIL | C10H12N5O13P3 + C8H14N3O8P => 0.64 H1 + HO4P + C10H12N5O10P2 + C8H12N3O7P | compartment p | - | - | -
[M]_AIRCARBOXY_RXN_p: AIRCARBOXY-RXN:Phosphoribosylaminoimidazole carboxylase | C1H1O3 + C8H12N3O7P => 0.34 H1 + H2O1 + C9H11N3O9P | compartment p | - | - | -
[M]_SAICARSYN_RXN_p: SAICARSYN-RXN:Phosphoribosylaminoimidazole-succinocarboxamide synthetase | C4H6N1O4 + C9H11N3O9P + C10H12N5O13P3 => 1.02 H1 + HO4P + C13H15N4O12P + C10H12N5O10P2 | compartment p | - | - | -
[M]_CDPKIN_RXN_p: CDPKIN-RXN:NIL | C10H12N5O10P2 + C9H12N3O14P3 <=> 0.1 H1 + C9H12N3O11P2 + C10H12N5O13P3 | compartment p | - | - | -
[M]_ACETYLGLUTKIN_RXN_p: ACETYLGLUTKIN-RXN:Acetylglutamate kinase | C7H9N1O5 + 0.1 H1 + C10H12N5O13P3 => C7H9N1O8P1 + C10H12N5O10P2 | compartment p | - | - | -
[M]_ADPREDUCT_RXN_p: ADPREDUCT-RXN:NIL | 0.01 H1 + [M]_Red_Thioredoxin + C10H12N5O10P2 => [M]_Ox_Thioredoxin + H2O1 + C10H12N5O9P2 | compartment p | - | - | -
[M]_DADPKIN_RXN_p: DADPKIN-RXN:NIL | 0.1 H1 + C10H12N5O9P2 + C10H12N5O13P3 => C10H12N5O10P2 + C10H12N5O12P3 | compartment p | - | - | -
[M]_PEPDEPHOS_RXN_p: PEPDEPHOS-RXN:Pyruvate kinase | C3H2O6P1 + 0.9 H1 + C10H12N5O10P2 => C3H3O3 + C10H12N5O13P3 | compartment p | - | - | -
[M]_GLUC1PADENYLTRANS_RXN_p: GLUC1PADENYLTRANS-RXN:Glucose-1-phosphate adenylyltransferase | 0.45 H1 + C6H11O9P1 + C10H12N5O13P3 => C16H23N5O15P2 + H1O7P2 | compartment p | - | - | -
[M]_GLYCOGENSYN_RXN_p: GLYCOGENSYN-RXN:Starch (bacterial glycogen) synthase | C16H23N5O15P2 => C6H10O5 + 0.8 H1 + C10H12N5O10P2 | compartment p | - | - | -
[M]_ADENYL_KIN_RXN_p: ADENYL-KIN-RXN:Adenylate kinase | C10H12N5O7P1 + 0.3 H1 + C10H12N5O13P3 <=> 2 C10H12N5O10P2 | compartment p | - | - | -
[M]_GDPKIN_RXN_p: GDPKIN-RXN:NIL | 0.4 H1 + C10H12N5O11P2 + C10H12N5O13P3 <=> C10H12N5O14P3 + C10H12N5O10P2 | compartment p | - | - | -
[M]_UDPKIN_RXN_p: UDPKIN-RXN:NIL | 0.73 H1 + C10H12N5O13P3 + C9H11N2O12P2 <=> C9H12N2O15P3 + C10H12N5O10P2 | compartment p | - | - | -
[M]_PHOSGLYPHOS_RXN_p: PHOSGLYPHOS-RXN:Phosphoglycerate kinase | 0.1 H1 + C3H4O7P1 + C10H12N5O13P3 <=> C3H4O10P2 + C10H12N5O10P2 | compartment p | - | - | -
[M]_1.2.1.13_RXN_p: 1.2.1.13-RXN:Glyceraldehyde-3-phosphate dehydrogenase (NADP+) (phosphorylating) | H1 + C3H4O10P2 + C21H26N7O17P3 => C3H5O6P1 + C21H25N7O17P3 + HO4P | compartment p | - | - | -
[M]_F16ALDOLASE_RXN_p: F16ALDOLASE-RXN:Fructose-bisphosphate aldolase | C6H10O12P2 <=> C3H5O6P1 + C3H5O6P1 | compartment p | - | - | -
[M]_TRIOSEPISOMERIZATION_RXN_p: TRIOSEPISOMERIZATION-RXN:Triosephosphate isomerase | C3H5O6P1 ([M]_GAP_p) <=> C3H5O6P1 ([M]_DIHYDROXY_ACETONE_PHOSPHATE_p) | compartment p | - | - | -
[M]_SEDOBISALDOL_RXN_p: SEDOBISALDOL-RXN:NIL | C4H7O7P1 + C3H5O6P1 => C7H12O13P2 | compartment p | - | - | -
[M]_SEDOHEPTULOSE_BISPHOSPHATASE_RXN_p: SEDOHEPTULOSE-BISPHOSPHATASE-RXN:Sedoheptulose-bisphosphatase | H2O1 + C7H12O13P2 => HO4P + C7H13O10P1 | compartment p | - | - | -
[M]_1TRANSKETO_RXN_p: 1TRANSKETO-RXN:Transketolase | C3H5O6P1 + C7H13O10P1 <=> C5H9O8P1 + C5H9O8P | compartment p | - | - | -
[M]_PRPPSYN_RXN_p: PRPPSYN-RXN:NIL | C5H9O8P + C10H12N5O13P3 => 0.9 H1 + C10H12N5O7P1 + C5H8O14P3 | compartment p | - | - | -
[M]_DIAMINOPIMDECARB_RXN_p: DIAMINOPIMDECARB-RXN:Diaminopimelate decarboxylase | H1 + C7H14N2O4 => C6H15N2O2 + C1O2 | compartment p | - | - | -
[M]_RIBULOSE_BISPHOSPHATE_CARBOXYLASE_RXN_p: RIBULOSE-BISPHOSPHATE-CARBOXYLASE-RXN:Ribulose-bisphosphate carboxylase | C1O2 + C5H8O11P2 + H2O1 => 2 H1 + 2 C3H4O7P1 | compartment p | - | - | -
[M]_PGLYCDEHYDROG_RXN_p: PGLYCDEHYDROG-RXN:Phosphoglycerate dehydrogenase | C21H26N7O14P2 + C3H4O7P1 <=> H1 + C21H27N7O14P2 + C3H2O7P1 | compartment p | - | - | -
[M]_RXN_9663_p: RXN-9663:Enoyl-[acyl-carrier protein] reductase (NADPH, B-specific) | C16H29OX + C21H27N7O14P2 + H1 => C16H31OX + C21H26N7O14P2 | compartment p | - | - | -
[M]_1.2.1.2_RXN_p: 1.2.1.2-RXN:NIL | C21H26N7O14P2 + C1H1O2 => C1O2 + C21H27N7O14P2 | compartment p | - | - | -
[M]_RXN_13202_p: RXN-13202:carbamoyl-phosphate synthetase I | H2O1 + C1O2 + H4N1 + 2 C10H12N5O13P3 => HO4P + 2.8 H1 + C1H2N1O5P1 + 2 C10H12N5O10P2 | compartment p | - | - | -
[M]_ASPCARBTRANS_RXN_p: ASPCARBTRANS-RXN:Aspartate carbamoyltransferase | C4H6N1O4 + C1H2N1O5P1 => H1 + HO4P + C5H6N2O5 | compartment p | - | - | -
[M]_DIHYDROOROT_RXN_p: DIHYDROOROT-RXN:Dihydroorotase | H1 + C5H6N2O5 => C5H5N2O4 + H2O1 | compartment p | - | - | -
[M]_OROTATE_REDUCTASE_NADH_RXN_p: OROTATE-REDUCTASE-NADH-RXN | C5H5N2O4 + C21H26N7O14P2 => C5H2N2O4 + C21H27N7O14P2 + 2 H1 | compartment p | - | - | -
[M]_RXN_9661_p: RXN-9661:Enoyl-[acyl-carrier protein] reductase (NADPH, B-specific) | H1 + C12H21OX + C21H27N7O14P2 => C21H26N7O14P2 + C12H23OX | compartment p | - | - | -
[M]_RXN_9653_p: RXN-9653:3-oxoacyl-[acyl-carrier protein] synthase | H1 + C12H23OX + C24H33N7O19P3S1 => C14H25O2X + C21H32N7O16P3S1 + C1O2 | compartment p | - | - | -
[M]_RXN_9536_p: RXN-9536:3-oxoacyl-[acyl-carrier protein] reductase | C14H25O2X + H1 + C21H26N7O17P3 => C14H27O2X + C21H25N7O17P3 | compartment p | - | - | -
[M]_RXN_5682_p: RXN-5682:NIL | C21H25N7O17P3 + C10H12N1O5 => C1O2 + C21H26N7O17P3 + C9H11N1O3 | compartment p | - | - | -
[M]_RXN0_5224_p: RXN0-5224:NIL | H2O1 + C1O2 <=> C1H1O3 + H1 | compartment p | - | - | -
[M]_ACETYL_COA_CARBOXYLTRANSFER_RXN_p: ACETYL-COA-CARBOXYLTRANSFER-RXN:Acetyl-CoA carboxylase | C1H1O3 + C23H34N7O17P3S1 + C10H12N5O13P3 => 0.9 H1 + C24H33N7O19P3S1 + HO4P + C10H12N5O10P2 | compartment p | - | - | -
[M]_RXN_9652_p: RXN-9652:3-oxoacyl-[acyl-carrier protein] synthase | C10H19OX + H1 + C24H33N7O19P3S1 => C12H21O2X + C1O2 + C21H32N7O16P3S1 | compartment p | - | - | -
[M]_RXN_9532_p: RXN-9532:3-oxoacyl-[acyl-carrier protein] reductase | C12H21O2X + H1 + C21H26N7O17P3 => C21H25N7O17P3 + C12H23O2X | compartment p | - | - | -
[M]_MALIC_NADP_RXN_p: MALIC-NADP-RXN:Malate dehydrogenase (oxaloacetate decarboxylating) (NADP+) | C4H4O5 + C21H25N7O17P3 => C3H3O3 + C1O2 + C21H26N7O17P3 | compartment p | - | - | -
[M]_CARBAMATE_KINASE_RXN_p: CARBAMATE-KINASE-RXN:Carbamate kinase | H4N1 + C1O2 + C10H12N5O13P3 => 1.9 H1 + C1H2N1O5P1 + C10H12N5O10P2 | compartment p | - | - | -
[M]_ORNCARBAMTRANSFER_RXN_p: ORNCARBAMTRANSFER-RXN:Ornithine carbamoyltransferase | C5H13N2O2 + C1H2N1O5P1 <=> H1 + HO4P + C6H13N3O3 | compartment p | - | - | -
[M]_ARGSUCCINSYN_RXN_p: ARGSUCCINSYN-RXN:argininosuccinate synthetase | C4H6N1O4 + C6H13N3O3 + C10H12N5O13P3 => 1.55 H1 + C10H12N5O7P1 + C10H17N4O6 + H1O7P2 | compartment p | - | - | -
[M]_ARGSUCCINLYA_RXN_p: ARGSUCCINLYA-RXN:Argininosuccinate lyase | C10H17N4O6 => 0.07 H1 + C4H2O4 + C6H15N4O2 | compartment p | - | - | -
[M]_RXN_7978_p: RXN-7978:NIL | C40H56O2 + 2 H1 + 2 X + O2 => H2O1 + 2 X + C40H56O3 | compartment p | - | - | -
[M]_RXN_7979_p: RXN-7979:NIL | 2 H1 + O2 + C40H56O3 + 2 X => H2O1 + C40H56O4 + 2 X | compartment p | - | - | -
[M]_RXN_7984_p: RXN-7984:NIL | C6H7O6 + C40H56O4 => C6H5O6 + H2O1 + C40H56O3 | compartment p | - | - | -
[M]_RXN_7985_p: RXN-7985:NIL | C6H7O6 + C40H56O3 => C6H5O6 + C40H56O2 + H2O1 | compartment p | - | - | -
[M]_1.8.5.1_RXN_p: 1.8.5.1-RXN:Glutathione dehydrogenase (ascorbate) | C6H5O6 + 2 C10H16N3O6S1 => 0.09 H1 + C6H7O6 + C20H30N6O12S2 | compartment p | - | - | -
[M]_L_ASCORBATE_PEROXIDASE_RXN_p: L-ASCORBATE-PEROXIDASE-RXN:L-ascorbate peroxidase | C6H7O6 + H2O2 => C6H5O6 + 2 H2O1 | compartment p | - | - | -
[M]_MALTODEXGLUCOSID_RXN_p: MALTODEXGLUCOSID-RXN:NIL | H2O1 + C6H10O5 => C6H12O6 | compartment p | - | - | -
[M]_GLUCOKIN_RXN_p: GLUCOKIN-RXN:Glucokinase | C6H12O6 + C10H12N5O13P3 => 0.9 H1 + C6H11O9P1 + C10H12N5O10P2 | compartment p | - | - | -
[M]_PHOSPHOGLUCMUT_RXN_p: PHOSPHOGLUCMUT-RXN:|Phosphoglucomutase| | C6H11O9P1 ([M]_GLC_1_P_p) <=> C6H11O9P1 ([M]_GLC_6_P_p) | compartment p | - | - | -
[M]_PGLUCISOM_RXN_p: PGLUCISOM-RXN:Glucose-6-phosphate isomerase | C6H11O9P1 ([M]_GLC_6_P_p) <=> C6H11O9P1 ([M]_FRUCTOSE_6P_p) | compartment p | - | - | -
[M]_TRANSALDOL_RXN_p: TRANSALDOL-RXN:Transaldolase | C3H5O6P1 + C7H13O10P1 <=> C4H7O7P1 + C6H11O9P1 | compartment p | - | - | -
[M]_2TRANSKETO_RXN_p: 2TRANSKETO-RXN:Transketolase | C5H9O8P1 + C4H7O7P1 <=> C6H11O9P1 + C3H5O6P1 | compartment p | - | - | -
[M]_6PFRUCTPHOS_RXN_p: 6PFRUCTPHOS-RXN:NIL | C6H11O9P1 + C10H12N5O13P3 => 0.9 H1 + C6H10O12P2 + C10H12N5O10P2 | compartment p | - | - | -
[M]_F16BDEPHOS_RXN_p: F16BDEPHOS-RXN:Fructose-bisphosphatase | C6H10O12P2 + H2O1 => HO4P + C6H11O9P1 | compartment p | - | - | -
[M]_PYRUVATEORTHOPHOSPHATE_DIKINASE_RXN_p: PYRUVATEORTHOPHOSPHATE-DIKINASE-RXN:Pyruvate,phosphate dikinase | HO4P + C3H3O3 + C10H12N5O13P3 => C3H2O6P1 + 1.55 H1 + C10H12N5O7P1 + H1O7P2 | compartment p | - | - | -
[M]_2PGADEHYDRAT_RXN_p: 2PGADEHYDRAT-RXN:Phosphopyruvate hydratase | C3H4O7P1 <=> H2O1 + C3H2O6P1 | compartment p | - | - | -
[M]_DAHPSYN_RXN_p: DAHPSYN-RXN:2-dehydro-3-deoxyphosphoheptonate aldolase | C3H2O6P1 + H2O1 + C4H7O7P1 => C7H10O10P1 + HO4P | compartment p | - | - | -
[M]_3_DEHYDROQUINATE_SYNTHASE_RXN_p: 3-DEHYDROQUINATE-SYNTHASE-RXN:NIL | C7H10O10P1 => C7H9O6 + HO4P | compartment p | - | - | -
[M]_3_DEHYDROQUINATE_DEHYDRATASE_RXN_p: 3-DEHYDROQUINATE-DEHYDRATASE-RXN:NIL | C7H9O6 => C7H6O5 + H1 + H2O1 | compartment p | - | - | -
[M]_SHIKIMATE_5_DEHYDROGENASE_RXN_p: SHIKIMATE-5-DEHYDROGENASE-RXN:Shikimate 5-dehydrogenase | 2 H1 + C21H26N7O17P3 + C7H6O5 => C21H25N7O17P3 + C7H9O5 | compartment p | - | - | -
[M]_1.18.1.2_RXN_p: 1.18.1.2-RXN:Ferredoxin--NADP(+) reductase | C21H25N7O17P3 + H1 + 2 X <=> C21H26N7O17P3 + 2 X | compartment p | - | - | -
[M]_ACETOOHBUTREDUCTOISOM_RXN_p: ACETOOHBUTREDUCTOISOM-RXN:Ketol-acid reductoisomerase | H1 + C6H9O4 + C21H26N7O17P3 => C21H25N7O17P3 + C6H11O4 | compartment p | - | - | -
[M]_DIHYDROXYMETVALDEHYDRAT_RXN_p: DIHYDROXYMETVALDEHYDRAT-RXN:Dihydroxy-acid dehydratase | C6H11O4 => H2O1 + C6H9O3 | compartment p | - | - | -
[M]_DUTP_PYROP_RXN_p: DUTP-PYROP-RXN:dUTP pyrophosphatase | H2O1 + C9H11N2O14P3 => C9H11N2O8P + 1.64 H1 + H1O7P2 | compartment p | - | - | -
[M]_INORGPYROPHOSPHAT_RXN_p: INORGPYROPHOSPHAT-RXN:Inorganic pyrophosphatase | H2O1 + H1O7P2 => 0.55 H1 + 2 HO4P | compartment p | - | - | -
[M]_IGPSYN_RXN_p: IGPSYN-RXN:NIL | C12H13N1O9P1 + H1 => H2O1 + C1O2 + C11H12NO6P | compartment p | - | - | -
[M]_RXN0_2381_p: RXN0-2381:NIL | C11H12NO6P <=> C3H5O6P1 + C8H7N | compartment p | - | - | -
[M]_GAPOXNPHOSPHN_RXN_p: GAPOXNPHOSPHN-RXN:Glyceraldehyde 3-phosphate dehydrogenase (phosphorylating) | C3H5O6P1 + HO4P + C21H26N7O14P2 <=> H1 + C21H27N7O14P2 + C3H4O10P2 | compartment p | - | - | -
[M]_HOMOSERDEHYDROG_RXN_NAD_p: HOMOSERDEHYDROG-RXN:Homoserine dehydrogenase | C21H27N7O14P2 + H1 + C4H7N1O3 => C4H9N1O3 + C21H26N7O14P2 | compartment p | - | - | -
[M]_HOMOSERKIN_RXN_p: HOMOSERKIN-RXN:Homoserine kinase | C4H9N1O3 + C10H12N5O13P3 => C4H8N1O6P1 + 0.9 H1 + C10H12N5O10P2 | compartment p | - | - | -
[M]_THRESYN_RXN_p: THRESYN-RXN:Threonine synthase | C4H8N1O6P1 + H2O1 => HO4P + C4H9N1O3 | compartment p | - | - | -
[M]_RXN_1826_p: RXN-1826:starch phosphorylase | HO4P + C6H10O5 => C6H11O9P1 | compartment p | - | - | -
[M]_GLUC1PURIDYLTRANS_RXN_p: GLUC1PURIDYLTRANS-RXN:UTP--glucose-1-phosphate uridylyltransferase | 0.85 H1 + C6H11O9P1 + C9H12N2O15P3 <=> C15H22N2O17P2 + H1O7P2 | compartment p | - | - | -
[M]_RXN1F_66_p: RXN1F-66:NIL | C35H34N4O5MG1 + C20H39O7P2 <=> 0.65 H1 + C55H72N4O5MG1 + H1O7P2 | compartment p | - | - | -
[M]_RXN0_884_p: RXN0-884:NIL | 2 X + 2 H1 + C5H9O8P2 => H2O1 + 2 X + C5H9O7P2 | compartment p | - | - | -
[M]_GGPP_biosynthesis_p: HYPO GGPP biosynthesis | 0.02 H1 + 3 C5H9O7P2 + C5H9O7P2 => 3 H1O7P2 + C20H33O7P2 | compartment p | - | - | -
[M]_lycopene_biosynthesis_p: HYPO lycopene biosynthesis | 4 C53H80O2 + 2 C20H33O7P2 => C40H56 + 0.32 H1 + 4 C53H82O2 + 2 H1O7P2 | compartment p | - | - | -
[M]_Plastoquinol_Oxidase_p: Plastoquinol Oxidase p | 2 C53H82O2 + O2 => 2 H2O1 + 2 C53H80O2 | compartment p | - | - | - Closed in the default model.
[M]_Ferredoxin_Plastoquinone_Reductase_p: Ferredoxin Plastoquinone Reductase p | 2 H1 + 2 X + C53H80O2 => C53H82O2 + 2 X | compartment p | - | - | -
[M]_RXN490_3650_p: RXN490-3650:NIL | [M]_Photon + X + X => X + X | compartment p | - | - | -
[M]_FERREDOXIN_NITRITE_REDUCTASE_RXN_p: FERREDOXIN--NITRITE-REDUCTASE-RXN:Ferredoxin--nitrite reductase | 6 X + 8 H1 + N1O2 => H4N1 + 2 H2O1 + 6 X | compartment p | - | - | -
[M]_GLUTAMINESYN_RXN_p: GLUTAMINESYN-RXN:Glutamate--ammonia ligase | H4N1 + C5H8N1O4 + C10H12N5O13P3 => 0.9 H1 + HO4P + C5H10N2O3 + C10H12N5O10P2 | compartment p | - | - | -
[M]_GLUTAMIDOTRANS_RXN_p: GLUTAMIDOTRANS-RXN:NIL | C15H21N5O15P2 + C5H10N2O3 => H1 + C9H13N4O8P1 + C6H9N2O6P1 + C5H8N1O4 | compartment p | - | - | -
[M]_AICARTRANSFORM_RXN_p: AICARTRANSFORM-RXN:Phosphoribosylaminoimidazolecarboxamide formyltransferase | C9H13N4O8P1 + C20H21N7O7 => C19H21N7O6 + C10H13N4O9P1 | compartment p | - | - | -
[M]_IMPCYCLOHYDROLASE_RXN_p: IMPCYCLOHYDROLASE-RXN:NIL | C10H13N4O9P1 => H2O1 + C10H11N4O8P1 | compartment p | - | - | -
[M]_ADENYLOSUCCINATE_SYNTHASE_RXN_p: ADENYLOSUCCINATE-SYNTHASE-RXN:adenylosuccinate synthetase | C4H6N1O4 + C10H11N4O8P1 + C10H12N5O14P3 => 2.3 H1 + HO4P + C14H14N5O11P1 + C10H12N5O11P2 | compartment p | - | - | -
[M]_AMPSYN_RXN_p: AMPSYN-RXN:Adenylosuccinate lyase | C14H14N5O11P1 => C4H2O4 + C10H12N5O7P1 | compartment p | - | - | -
[M]_GDPREDUCT_RXN_p: GDPREDUCT-RXN:NIL | [M]_Red_Thioredoxin + C10H12N5O11P2 => [M]_Ox_Thioredoxin + 0.1 H1 + H2O1 + C10H12N5O10P2 | compartment p | - | - | -
[M]_DGDPKIN_RXN_p: DGDPKIN-RXN:NIL | 0.1 H1 + C10H12N5O10P2 + C10H12N5O13P3 => C10H12N5O13P3 + C10H12N5O10P2 | compartment p | - | - | -
[M]_THIOREDOXIN_REDUCT_NADPH_RXN_p: THIOREDOXIN-REDUCT-NADPH-RXN:Thioredoxin reductase (NADPH) | [M]_Ox_Thioredoxin + H1 + C21H26N7O17P3 => C21H25N7O17P3 + [M]_Red_Thioredoxin | compartment p | - | - | -
[M]_6PGLUCONDEHYDROG_RXN_p: 6PGLUCONDEHYDROG-RXN:Phosphogluconate dehydrogenase (decarboxylating) | C21H25N7O17P3 + C6H10O10P1 => C5H9O8P1 + C1O2 + C21H26N7O17P3 | compartment p | - | - | -
[M]_HOMOSERDEHYDROG_RXN_NADP_p: HOMOSERDEHYDROG-RXN:Homoserine dehydrogenase | H1 + C4H7N1O3 + C21H26N7O17P3 => C4H9N1O3 + C21H25N7O17P3 | compartment p | - | - | -
[M]_PREPHENATE_DEHYDROGENASE_NADP_RXN_p: PREPHENATE DEHYDROGENASE NADP RXN p | C10H8O6 + C21H25N7O17P3 => C21H26N7O17P3 + C1O2 + C9H7O4 | compartment p | - | - | -
[M]_MALATE_DEHYDROGENASE_NADP_RXN_p: MALATE-DEHYDROGENASE-NADP-RXN | H1 + C4H2O5 + C21H26N7O17P3 => C4H4O5 + C21H25N7O17P3 | compartment p | - | - | -
[M]_MALATE_DEH_RXN_p: MALATE-DEH-RXN:Malate dehydrogenase | C4H4O5 + C21H26N7O14P2 <=> H1 + C21H27N7O14P2 + C4H2O5 | compartment p | - | - | -
[M]_RXN_9658_p: RXN-9658:Enoyl-[acyl-carrier protein] reductase (NADPH, B-specific) | H1 + C6H9OX + C21H27N7O14P2 => C6H11OX + C21H26N7O14P2 | compartment p | - | - | -
[M]_RXN_9650_p: RXN-9650:3-oxoacyl-[acyl-carrier protein] synthase | C24H33N7O19P3S1 + H1 + C6H11OX => C1O2 + C21H32N7O16P3S1 + C8H13O2X | compartment p | - | - | -
[M]_RXN_9524_p: RXN-9524:3-oxoacyl-[acyl-carrier protein] reductase | H1 + C21H26N7O17P3 + C8H13O2X => C21H25N7O17P3 + C8H15O2X | compartment p | - | - | -
[M]_4.2.1.59_RXN_p: 4.2.1.59-RXN:3-hydroxyoctanoyl-[acyl-carrier protein] dehydratase | C8H15O2X => C8H13OX + H2O1 | compartment p | - | - | -
[M]_RXN_9659_p: RXN-9659:Enoyl-[acyl-carrier protein] reductase (NADPH, B-specific) | C8H13OX + H1 + C21H27N7O14P2 => C21H26N7O14P2 + C8H15OX | compartment p | - | - | -
[M]_RXN_8001_p: RXN-8001:NIL | H2O1 + 2 C21H26N7O14P2 + C6H12N3O1 => 2 C21H27N7O14P2 + 3 H1 + C6H9N3O2 | compartment p | - | - | -
[M]_RXN_9660_p: RXN-9660:Enoyl-[acyl-carrier protein] reductase (NADPH, B-specific) | H1 + C21H27N7O14P2 + C10H17OX => C10H19OX + C21H26N7O14P2 | compartment p | - | - | -
[M]_RXN_9531_p: RXN-9531:3-oxoacyl-[acyl-carrier protein] synthase | C3H2O3X + H1 + C10H19OX => C12H21O2X + C1O2 + HX | compartment p | - | - | -
[M]_PREPHENATEDEHYDROG_RXN_p: PREPHENATEDEHYDROG-RXN:Prephenate dehydrogenase | C10H8O6 + C21H26N7O14P2 => C21H27N7O14P2 + C1O2 + C9H7O4 | compartment p | - | - | -
[M]_RXN_7678_NAD_p: RXN-7678:NIL | C55H70N4O6MG1 + H1 + C21H27N7O14P2 => C21H26N7O14P2 + C55H72N4O6MG1 | compartment p | - | - | -
[M]_RXN_7679_p: RXN-7679:NIL | C55H72N4O6MG1 + 2 H1 + 2 X => 2 X + H2O1 + C55H72N4O5MG1 | compartment p | - | - | -
[M]_Phytol_biosynthesis_p: HYPO phytol biosynthesis | H2O1 + 2.34 H1 + 3 C21H26N7O17P3 + C20H33O7P2 => C20H40O + 3 C21H25N7O17P3 + H1O7P2 | compartment p | - | - | -
[M]_GLU6PDEHYDROG_RXN_p: GLU6PDEHYDROG-RXN:Glucose-6-phosphate 1-dehydrogenase | C21H25N7O17P3 + C6H11O9P1 => H1 + C21H26N7O17P3 + C6H9O9P1 | compartment p | - | - | -
[M]_6PGLUCONOLACT_RXN_p: 6PGLUCONOLACT-RXN:NIL | H2O1 + C6H9O9P1 => C6H10O10P1 + H1 | compartment p | - | - | -
[M]_ACETOOHBUTSYN_RXN_p: ACETOOHBUTSYN-RXN:Acetolactate synthase | H1 + C3H3O3 + C4H5O3 => C6H9O4 + C1O2 | compartment p | - | - | -
[M]_ASPARTATEKIN_RXN_p: ASPARTATEKIN-RXN:Aspartate kinase | 0.1 H1 + C4H6N1O4 + C10H12N5O13P3 => C4H6N1O7P1 + C10H12N5O10P2 | compartment p | - | - | -
[M]_ASPARTATE_SEMIALDEHYDE_DEHYDROGENASE_RXN_p: ASPARTATE-SEMIALDEHYDE-DEHYDROGENASE-RXN:Aspartate-semialdehyde dehydrogenase | C4H6N1O7P1 + H1 + C21H26N7O17P3 => C4H7N1O3 + HO4P + C21H25N7O17P3 | compartment p | - | - | -
[M]_DIHYDRODIPICSYN_RXN_p: DIHYDRODIPICSYN-RXN:dihydrodipicolinate synthase | C3H3O3 + C4H7N1O3 => C7H5N1O4 + H1 + 2 H2O1 | compartment p | - | - | -
[M]_DIHYDROPICRED_RXN_NADP_p: DIHYDROPICRED-RXN:Dihydrodipicolinate reductase | C7H5N1O4 + H1 + C21H26N7O17P3 => C21H25N7O17P3 + C7H7N1O4 | compartment p | - | - | -
[M]_RXN_7737_p: RXN-7737:NIL | C7H7N1O4 + H1 + H2O1 + C5H8N1O4 => C7H14N2O4 + C5H4O5 | compartment p | - | - | -
[M]_GLUTAMATE_SYNTHASE_FERREDOXIN_RXN_p: GLUTAMATE-SYNTHASE-FERREDOXIN-RXN:Glutamate synthase (ferredoxin) | C5H4O5 + 2 H1 + C5H10N2O3 + 2 X => 2 X + 2 C5H8N1O4 | compartment p | - | - | -
[M]_HISTAMINOTRANS_RXN_p: HISTAMINOTRANS-RXN:Histidinol-phosphate aminotransferase | C5H8N1O4 + C6H7N2O5P1 => C5H4O5 + C6H11N3O4P1 | compartment p | - | - | -
[M]_GLUTAMATE_SYNTHASE_NADH_RXN_p: GLUTAMATE-SYNTHASE-NADH-RXN:NIL | C5H4O5 + H1 + C21H27N7O14P2 + C5H10N2O3 => C21H26N7O14P2 + 2 C5H8N1O4 | compartment p | - | - | -
[M]_ACETYLORNTRANSAM_RXN_p: ACETYLORNTRANSAM-RXN:Acetylornithine aminotransferase | C5H8N1O4 + C7H10N1O4 => C7H14N2O3 + C5H4O5 | compartment p | - | - | -
[M]_BRANCHED_CHAINAMINOTRANSFERVAL_RXN_p: BRANCHED-CHAINAMINOTRANSFERVAL-RXN:Branched-chain amino acid aminotransferase | C5H11N1O2 + C5H4O5 <=> C5H7O3 + C5H8N1O4 | compartment p | - | - | -
[M]_TYROSINE_AMINOTRANSFERASE_RXN_p: TYROSINE-AMINOTRANSFERASE-RXN:Aromatic amino acid transferase | C5H8N1O4 + C9H7O4 <=> C5H4O5 + C9H11N1O3 | compartment p | - | - | -
[M]_GLUTAMATE_N_ACETYLTRANSFERASE_RXN_p: GLUTAMATE-N-ACETYLTRANSFERASE-RXN:Glutamate N-acetyltransferase | C5H8N1O4 + C7H14N2O3 => C7H9N1O5 + C5H13N2O2 | compartment p | - | - | -
[M]_HISTOLDEHYD_RXN_p: HISTOLDEHYD-RXN:Histidinol dehydrogenase | C21H26N7O14P2 + C6H12N3O1 => 2.35 H1 + C21H27N7O14P2 + C6H9N3O | compartment p | - | - | -
[M]_HISTALDEHYD_RXN_p: HISTALDEHYD-RXN:Histidinol dehydrogenase | H2O1 + C21H26N7O14P2 + C6H9N3O => 0.65 H1 + C21H27N7O14P2 + C6H9N3O2 | compartment p | - | - | -
[M]_DIHYDROPICRED_RXN_NAD_p: DIHYDROPICRED-RXN:Dihydrodipicolinate reductase | H1 + C21H27N7O14P2 + C7H5N1O4 => C7H7N1O4 + C21H26N7O14P2 | compartment p | - | - | -
[M]_Phytol_degradation_p: HYPO Phytol -greater_than Phytenate | H2O1 + C20H40O + 2 C21H26N7O14P2 => C20H37O2 + 3 H1 + 2 C21H27N7O14P2 | compartment p | - | - | -
[M]_RXN_9662_p: RXN-9662:Enoyl-[acyl-carrier protein] reductase (NADPH, B-specific) | C14H25OX + C21H27N7O14P2 + H1 => C14H27OX + C21H26N7O14P2 | compartment p | - | - | -
[M]_RXN_9654_p: RXN-9654:3-oxoacyl-[acyl-carrier protein] synthase | C14H27OX + H1 + C24H33N7O19P3S1 => C21H32N7O16P3S1 + C16H29O2X + C1O2 | compartment p | - | - | -
[M]_RXN_9540_p: RXN-9540:3-oxoacyl-[acyl-carrier protein] reductase | C16H29O2X + H1 + C21H26N7O17P3 => C21H25N7O17P3 + C16H31O2X | compartment p | - | - | -
[M]_4.2.1.61_RXN_p: 4.2.1.61-RXN:a 3-hydroxypalmitoyl-[acyl-carrier protein] dehydratase | C16H31O2X => H2O1 + C16H29OX | compartment p | - | - | -
[M]_HISTCYCLOHYD_RXN_p: HISTCYCLOHYD-RXN:Phosphoribosyl-AMP cyclohydrolase | C15H19N5O14P2 + H2O1 => C15H21N5O15P2 | compartment p | - | - | -
[M]_PRIBFAICARPISOM_RXN_p: PRIBFAICARPISOM-RXN:N-(5'-phospho-D-ribosylformimino)-5-amino-1-(5''-phosphoribosyl)-4- imidazole carboxamide isomerase | C15H21N5O15P2 ([M]_PHOSPHORIBOSYL_FORMIMINO_AICAR_P_p) => C15H21N5O15P2 ([M]_PHOSPHORIBULOSYL_FORMIMINO_AICAR_P_p) | compartment p | - | - | -
[M]_RXN_9549_p: RXN-9549:NIL | C16H31OX + H2O1 => H1 + HX + C16H31O2 | compartment p | - | - | -
[M]_RXN_9523_p: RXN-9523:3-oxoacyl-[acyl-carrier protein] synthase | C3H2O3X + H1 + C6H11OX => C1O2 + HX + C8H13O2X | compartment p | - | - | -
[M]_2.3.1.180_RXN_p: 2.3.1.180-RXN:Beta-ketoacyl-acyl-carrier-protein synthase III | C3H2O3X + H1 + C23H34N7O17P3S1 => C4H5O2X + C1O2 + C21H32N7O16P3S1 | compartment p | - | - | -
[M]_RXN_9514_p: RXN-9514:3-oxoacyl-[acyl-carrier protein] reductase | C4H5O2X + H1 + C21H26N7O17P3 => C21H25N7O17P3 + C4H7O2X | compartment p | - | - | -
[M]_4.2.1.58_RXN_p: 4.2.1.58-RXN:Crotonoyl-[acyl-carrier protein] hydratase | C4H7O2X <=> C4H5OX + H2O1 | compartment p | - | - | -
[M]_RXN_9657_p: RXN-9657:Enoyl-[acyl-carrier protein] reductase (NADH) | H1 + C21H27N7O14P2 + C4H5OX => C4H7OX + C21H26N7O14P2 | compartment p | - | - | -
[M]_RXN_9516_p: RXN-9516:3-oxoacyl-[acyl-carrier protein] synthase | C3H2O3X + H1 + C4H7OX => HX + C1O2 + C6H9O2X | compartment p | - | - | -
[M]_RXN_9518_p: RXN-9518:3-oxoacyl-[acyl-carrier protein] reductase | H1 + C21H26N7O17P3 + C6H9O2X => C21H25N7O17P3 + C6H11O2X | compartment p | - | - | -
[M]_RXN_9520_p: RXN-9520:3-hydroxydecanoyl-[acyl-carrier protein] dehydratase | C6H11O2X => H2O1 + C6H9OX | compartment p | - | - | -
[M]_FORMYLTHFDEFORMYL_RXN_p: FORMYLTHFDEFORMYL-RXN:Formyltetrahydrofolate deformylase | H2O1 + C20H21N7O7 => H1 + C1H1O2 + C19H21N7O6 | compartment p | - | - | -
[M]_RXN_3522_p: RXN-3522:NIL | H1 + C21H26N7O17P3 + 2 C6H6O6 => C21H25N7O17P3 + 2 C6H7O6 | compartment p | - | - | -
[M]_RXN_3521_p: RXN-3521:NIL | 2 C6H7O6 + H2O2 => 2 H2O1 + 2 C6H6O6 | compartment p | - | - | -
[M]_MDA_Fd_Ascorbate_p: MDA-FD-Ascorbate_p | H1 + X + C6H6O6 => C6H7O6 + X | compartment p | - | - | -
[M]_RXN_3523_p: RXN-3523:NIL | 2 C6H6O6 => C6H5O6 + C6H7O6 | compartment p | - | - | -
[M]_GPH_RXN_p: GPH-RXN:Phosphoglycolate phosphatase | C2H2O6P1 + H2O1 => HO4P + C2H3O3 | compartment p | - | - | -
[M]_HISTIDPHOS_RXN_p: HISTIDPHOS-RXN:Histidinol-phosphatase | C6H11N3O4P1 + H2O1 => C6H12N3O1 + HO4P | compartment p | - | - | -
[M]_GLYOHMETRANS_RXN_p: GLYOHMETRANS-RXN:NIL | C19H21N7O6 + C3H7N1O3 <=> C2H5N1O2 + H2O1 + C20H21N7O6 | compartment p | - | - | -
[M]_HISTPRATPHYD_RXN_p: HISTPRATPHYD-RXN:Phosphoribosyl-ATP pyrophosphatase | H2O1 + C15H19N5O20P4 => 1.45 H1 + C15H19N5O14P2 + H1O7P2 | compartment p | - | - | -
[M]_RXN_9527_p: RXN-9527:3-oxoacyl-[acyl-carrier protein] synthase | H1 + C8H15OX + C3H2O3X => HX + C1O2 + C10H17O2X | compartment p | - | - | -
[M]_RXN_9528_p: RXN-9528:3-oxoacyl-[acyl-carrier protein] reductase | C10H17O2X + H1 + C21H26N7O17P3 => C10H19O2X + C21H25N7O17P3 | compartment p | - | - | -
[M]_RXN_9655_p: RXN-9655:NIL | C10H19O2X => C10H17OX + H2O1 | compartment p | - | - | -
[M]_CTPSYN_RXN_p: CTPSYN-RXN:CTP synthetase | H2O1 + C5H10N2O3 + C9H12N2O15P3 + C10H12N5O13P3 => C5H8N1O4 + 2.51 H1 + HO4P + C10H12N5O10P2 + C9H12N3O14P3 | compartment p | - | - | -
[M]_HMBPP_synthesis_p: HYPO HMBPP synthesis | C3H5O6P1 + 2 X + C21H26N7O17P3 + 2.65 H1 + C3H3O3 + C10H12N5O13P3 + C9H12N3O14P3 => C9H12N3O8P + H2O1 + C1O2 + C21H25N7O17P3 + 2 X + C5H9O8P2 + C10H12N5O10P2 + H1O7P2 | compartment p | - | - | -
[M]_ISPH2_RXN_p: ISPH2-RXN:NIL | 2 X + 2 H1 + C5H9O8P2 => H2O1 + 2 X + C5H9O7P2 | compartment p | - | - | -
[M]_RXN0_5114_p: RXN0-5114:NIL | C3H6N1O6P1 + H2O1 => C3H7N1O3 + HO4P | compartment p | - | - | -
[M]_SERINE_O_ACETTRAN_RXN_p: SERINE-O-ACETTRAN-RXN:Serine O-acetyltransferase | C23H34N7O17P3S1 + C3H7N1O3 => C21H32N7O16P3S1 + C5H9N1O4 | compartment p | - | - | -
[M]_ACSERLY_RXN_p: ACSERLY-RXN:Cysteine synthase | C5H9N1O4 + H1S => C3H7N1O2S1 + C2H3O2 | compartment p | - | - | -
[M]_ACETATE_COA_LIGASE_RXN_p: ACETATE--COA-LIGASE-RXN:acetate--CoA ligase | C21H32N7O16P3S1 + C2H3O2 + C10H12N5O13P3 => C10H12N5O7P1 + C23H34N7O17P3S1 + 0.55 H1 + H1O7P2 | compartment p | - | - | -
[M]_RXN_7677_p: RXN-7677:Chlorophyllide-a oxygenase | H1 + O2 + C21H26N7O17P3 + C35H34N4O6MG1 => C21H25N7O17P3 + 2 H2O1 + C35H32N4O6MG1 | compartment p | - | - | -
[M]_RXN_7674_p: RXN-7674:NIL | C35H32N4O6MG1 + C20H39O7P2 => 0.65 H1 + C55H70N4O6MG1 + H1O7P2 | compartment p | - | - | -
[M]_RXN_7678_NADP_p: RXN-7678:NIL | H1 + C55H70N4O6MG1 + C21H26N7O17P3 => C21H25N7O17P3 + C55H72N4O6MG1 | compartment p | - | - | -
[M]_SULFATE_ADENYLYLTRANS_RXN_p: SULFATE-ADENYLYLTRANS-RXN:Sulfate adenylyltransferase | 0.45 H1 + O4S1 + C10H12N5O13P3 => C10H12N5O10P1S1 + H1O7P2 | compartment p | - | - | -
[M]_1.8.4.9_RXN_p: 1.8.4.9-RXN:Adenylyl-sulfate reductase (glutathione) | 2 C10H16N3O6S1 + C10H12N5O10P1S1 => 1.92 H1 + C10H12N5O7P1 + C20H30N6O12S2 + O3S1 | compartment p | - | - | -
[M]_GLUTATHIONE_REDUCT_NADPH_RXN_p: GLUTATHIONE-REDUCT-NADPH-RXN:Glutathione reductase (NADPH) | 1.09 H1 + C21H26N7O17P3 + C20H30N6O12S2 => C21H25N7O17P3 + 2 C10H16N3O6S1 | compartment p | - | - | -
[M]_GLUTATHIONE_PEROXIDASE_RXN_p: GLUTATHIONE-PEROXIDASE-RXN:NIL | H2O2 + 2 C10H16N3O6S1 => 0.09 H1 + 2 H2O1 + C20H30N6O12S2 | compartment p | - | - | -
[M]_DCDPKIN_RXN_p: DCDPKIN-RXN:NIL | 0.1 H1 + C9H12N3O10P2 + C10H12N5O13P3 => C9H12N3O13P3 + C10H12N5O10P2 | compartment p | - | - | -
[M]_OROPRIBTRANS_RXN_p: OROPRIBTRANS-RXN:Orotate phosphoribosyltransferase | C5H2N2O4 + 0.35 H1 + C5H8O14P3 => C10H10N2O11P + H1O7P2 | compartment p | - | - | -
[M]_OROTPDECARB_RXN_p: OROTPDECARB-RXN:Orotidine-5'-phosphate decarboxylase | H1 + C10H10N2O11P => C1O2 + C9H11N2O9P | compartment p | - | - | -
[M]_RXN_12002_p: RXN-12002 | 0.29 H1 + C9H11N2O9P + C10H12N5O13P3 => C10H12N5O10P2 + C9H11N2O12P2 | compartment p | - | - | -
[M]_UDPREDUCT_RXN_p: UDPREDUCT-RXN:NIL | [M]_Red_Thioredoxin + C9H11N2O12P2 => [M]_Ox_Thioredoxin + H2O1 + C9H11N2O11P2 | compartment p | - | - | -
[M]_DUDPKIN_RXN_p: DUDPKIN-RXN:NIL | 0.1 H1 + C9H11N2O11P2 + C10H12N5O13P3 => C10H12N5O10P2 + C9H11N2O14P3 | compartment p | - | - | -
[M]_RXN_1827_p: RXN-1827:NIL | 2 C6H10O5 + H2O1 => C12H22O11 | compartment p | - | - | -
[M]_RXN_2141_p: RXN-2141:NIL | C12H22O11 + H2O1 => 2 C6H12O6 | compartment p | - | - | -